Path2Models BMID000000140708: Polyketide sugar unit biosynthesis
Organism: Brachybacterium faecium (strain ATCC 43885 / DSM 4810 / NCIB 9860)
4 reactions and 8 genes.
The model assigns no subsystems; reactions are grouped by the KEGG pathway of their KEGG reaction, so a group may be only a fragment of its pathway. Arrows are two-way because the pipeline did not curate directions.

reaction | equation | compartment | EC | gene rule | PMID
MNXR19172_i: dTDP-6-deoxy-L-talose:NADP+ 4-oxidoreductase | H(+) + dTDP-4-dehydro-6-deoxy-L-mannose(2-) + NADPH <=> NADP(+) + dTDP-6-deoxy-beta-L-mannose | intracellular | 1.1.1.133, 1.1.1.134 | Bfae_02740 or MetaCyc_GH3P_271_MONOMER | -
MNXR20325_i: dTDP-4-dehydro-6-deoxy-D-glucose 3,5-epimerase | dTDP-4-dehydro-6-deoxy-L-mannose(2-) <=> dTDP-4-dehydro-6-deoxy-alpha-D-glucose | intracellular | 5.1.3.13 | Bfae_02740 or MetaCyc_GH3P_271_MONOMER | -
MNXR5009_i: dTDPglucose 4,6-hydro-lyase | H2O + dTDP-4-dehydro-6-deoxy-alpha-D-glucose <=> dTDP-alpha-D-glucose | intracellular | 4.2.1.46 | Bfae_02730 or MetaCyc_GH3P_270_MONOMER | -
MNXR31449_i: dTTP:alpha-D-glucose-1-phosphate thymidylyltransferase | H(+) + diphosphate(3-) + dTDP-alpha-D-glucose <=> H(+) + dTTP(3-) + alpha-D-glucose 1-phosphate(2-) | intracellular | 2.7.7.24, 2.7.7.33 | Bfae_02720 or Bfae_28250 or MetaCyc_GH3P_2819_MONOMER or MetaCyc_GH3P_269_MONOMER | -